Skeletal Muscle ['T3(81437)'] (ACabbia/tissueModels-distance): R Group Synthesis
Organism: an organism or community that the file does not name
3 reactions.
The model file names no subsystems; reactions are grouped by the subsystem or pathway that their identifiers have in BiGG, VMH, KEGG or MetaCyc, so a group may be only a fragment of its pathway.

1. R group to palmitate conversion (ARTPLM3m)
   fatty acyl-CoA ⇌ 4 proton + palmitoyl-CoA(4-)  (mitochondrion)

2. R group artificial flux (C16:1) (ARTFR12)
   FADH2(2-) [mitochondrion] + 4 proton [mitochondrion] + (E)-hexadec-2-enoyl-CoA(4-) [cytoplasm] → fatty acyl-CoA [cytoplasm] + FAD [mitochondrion]

3. R group to palmitate conversion (ARTPLM3)
   fatty acyl-CoA ⇌ 4 proton + palmitoyl-CoA(4-)  (cytoplasm)